Pathway: Microbial metabolism in diverse environments - Methanococcoides methylutens (part 2 of 2)
KEGG pathway mmet01120
Organism: Methanococcoides methylutens (Prokaryotes > Archaea > Methanobacteriota > Methanococcoides)
Projected from a reference pathway through KEGG orthologs, so not all of it need apply to this organism.

## Reductive pentose phosphate cycle (Calvin cycle) (module M00165, partly present)
8. D-Erythrose 4-phosphate + Glycerone phosphate <=> Sedoheptulose 1,7-bisphosphate. Sedoheptulose 1,7-bisphosphate <=> Glycerone phosphate + D-Erythrose 4-phosphate (R01829, EC 4.1.2.13). Catalysed by fructose-bisphosphate aldolase, class II: MCMEM_0194.
9. From the product of step 7: D-Erythrose 4-phosphate + D-Fructose 6-phosphate <=> Sedoheptulose 7-phosphate + D-Glyceraldehyde 3-phosphate. Reaction R08575. No gene is listed for this step.
10. From the product of step 8: Sedoheptulose 1,7-bisphosphate <=> Sedoheptulose 7-phosphate. Reaction R01845. No gene is listed for this step.
11. Sedoheptulose 7-phosphate + D-Glyceraldehyde 3-phosphate <=> D-Ribose 5-phosphate + D-Xylulose 5-phosphate. Reaction R01641. No gene is listed for this step.
12. D-Ribose 5-phosphate <=> D-Ribulose 5-phosphate. Reaction R01056 (MCMEM_1058), as in step 3 of module M00580.
13. From the product of step 11: D-Xylulose 5-phosphate <=> D-Ribulose 5-phosphate. Reaction R01529. No gene is listed for this step.
14. D-Ribulose 5-phosphate <=> D-Ribulose 1,5-bisphosphate. Reaction R01523. No gene is listed for this step.

## Further reactions
* Acetoacetyl-CoA <=> Acetyl-CoA. 2 Acetyl-CoA <=> CoA + Acetoacetyl-CoA (R00238, EC 2.3.1.9). Catalysed by acetyl-CoA C-acetyltransferase: MCMEM_0157.
* Oxaloacetate + Acetyl-CoA <=> Citrate. Citrate + CoA <=> Acetyl-CoA + H2O + Oxaloacetate (R00351, EC 2.3.3.3). Catalysed by citrate (Re)-synthase: MCMEM_1605.
* Isocitrate <=> Oxalosuccinate. Isocitrate + NADP+ <=> Oxalosuccinate + NADPH + H+ (R01899, EC 1.1.1.42). Catalysed by isocitrate dehydrogenase: MCMEM_1609.
* Oxalosuccinate <=> 2-Oxoglutarate. Oxalosuccinate <=> 2-Oxoglutarate + CO2 (R00268, EC 1.1.1.42). Catalysed by isocitrate dehydrogenase: MCMEM_1609.
* 2-Oxoglutarate <=> L-Glutamate. L-Glutamate + NADP+ + H2O <=> 2-Oxoglutarate + Ammonia + NADPH + H+ (R00248, EC 1.4.1.13, 1.4.1.3). Catalysed by glutamate dehydrogenase (NAD(P)+): MCMEM_0203, MCMEM_1235; glutamate synthase (NADPH) small chain: MCMEM_1803.
* Glycine <=> L-Serine. 5,10-Methylenetetrahydrofolate + Glycine + H2O <=> Tetrahydrofolate + L-Serine (R00945, EC 2.1.2.1). Catalysed by glycine hydroxymethyltransferase: MCMEM_0064.
* 2-Phospho-D-glycerate <=> Phosphoenolpyruvate. 2-Phospho-D-glycerate <=> Phosphoenolpyruvate + H2O (R00658, EC 4.2.1.11). Catalysed by enolase 1/2/3: MCMEM_2168.
* D-Fructose 6-phosphate <=> alpha-D-Glucose 6-phosphate. alpha-D-Glucose 6-phosphate <=> D-Fructose 6-phosphate (R13199, EC 5.3.1.9). Catalysed by glucose-6-phosphate isomerase, archaeal: MCMEM_2009.
* alpha-D-Glucose 6-phosphate <=> beta-D-Glucose 6-phosphate (R02739, EC 5.3.1.9). Catalysed by glucose-6-phosphate isomerase, archaeal: MCMEM_2009.
* Phenylacetic acid <=> Phenylacetyl-CoA. ATP + Phenylacetic acid + CoA <=> AMP + Diphosphate + Phenylacetyl-CoA (R02539, EC 6.2.1.30). Catalysed by phenylacetate-CoA ligase: MCMEM_0771, MCMEM_1042, MCMEM_1324, MCMEM_1615.
* 10-Formyltetrahydrofolate <=> 5,10-Methenyltetrahydrofolate. 5,10-Methenyltetrahydrofolate + H2O <=> 10-Formyltetrahydrofolate + H+ (R01655, EC 3.5.4.9). Catalysed by methylenetetrahydrofolate dehydrogenase (NADP+) / methenyltetrahydrofolate cyclohydrolase: MCMEM_0065.
* 5,10-Methenyltetrahydrofolate <=> 5,10-Methylenetetrahydrofolate. 5,10-Methylenetetrahydrofolate + NADP+ <=> 5,10-Methenyltetrahydrofolate + NADPH (R01220, EC 1.5.1.5). Catalysed by methylenetetrahydrofolate dehydrogenase (NADP+) / methenyltetrahydrofolate cyclohydrolase: MCMEM_0065.
* 5,10-Methylenetetrahydrofolate <=> 5-Methyltetrahydrofolate. 5-Methyltetrahydrofolate + NAD+ <=> 5,10-Methylenetetrahydrofolate + NADH + H+ (R07168, EC 1.5.1.54). Catalysed by methylenetetrahydrofolate reductase (NADH): MCMEM_0080.
* Acetyl-CoA + Tetrahydrofolate <=> CO + 5-Methyltetrahydrofolate. Tetrahydrofolate + Acetyl-CoA <=> 5-Methyltetrahydrofolate + CoA + CO (R10243, EC 2.1.1.258, 2.3.1.169). Catalysed by acetyl-CoA decarbonylase/synthase, CODH/ACS complex subunit delta: MCMEM_0994; acetyl-CoA decarbonylase/synthase, CODH/ACS complex subunit gamma: MCMEM_0995.
* Fumarate <=> Succinate. Fumarate + Coenzyme M + Coenzyme B <=> Succinate + Coenzyme M 7-mercaptoheptanoylthreonine-phosphate heterodisulfide (R10660, EC 1.3.4.1). Catalysed by fumarate reductase (CoM/CoB) subunit B: MCMEM_0031.
* (2R)-3-Sulfolactate <=> 3-Sulfopyruvate. (2R)-3-Sulfolactate + NAD+ <=> 3-Sulfopyruvate + NADH + H+ (R07136, EC 1.1.1.37). Catalysed by malate dehydrogenase: MCMEM_1393.
* 3-Sulfopyruvate <=> Sulfoacetaldehyde. 3-Sulfopyruvate <=> Sulfoacetaldehyde + CO2 (R05774, EC 4.1.1.79). Catalysed by sulfopyruvate decarboxylase subunit alpha: MCMEM_1957; sulfopyruvate decarboxylase subunit beta: MCMEM_1958.
* Sulfoacetaldehyde <=> Coenzyme M. [Protein]-S-sulfanyl-L-cysteine + Sulfoacetaldehyde + 4 Reduced ferredoxin + 4 H+ <=> [Protein]-L-cysteine + Coenzyme M + 4 Oxidized ferredoxin (R09153, EC 2.8.1.17). Catalysed by sulfoacetaldehyde sulfurtransferase: MCMEM_1959.
* L-Aspartate <=> 4-Phospho-L-aspartate. ATP + L-Aspartate <=> ADP + 4-Phospho-L-aspartate (R00480, EC 2.7.2.4). Catalysed by aspartate kinase: MCMEM_0209.
* 4-Phospho-L-aspartate <=> L-Aspartate 4-semialdehyde. L-Aspartate 4-semialdehyde + Orthophosphate + NADP+ <=> 4-Phospho-L-aspartate + NADPH + H+ (R02291, EC 1.2.1.11). Catalysed by aspartate-semialdehyde dehydrogenase: MCMEM_0146.
* Sulfate <=> Adenylyl sulfate. ATP + Sulfate <=> Diphosphate + Adenylyl sulfate (R00529, EC 2.7.7.4). Catalysed by sulfate adenylyltransferase subunit 1: MCMEM_0680; sulfate adenylyltransferase subunit 2: MCMEM_0679.
* 3'-Phosphoadenylyl sulfate <=> Sulfite. Thioredoxin + 3'-Phosphoadenylyl sulfate <=> Thioredoxin disulfide + Sulfite + Adenosine 3',5'-bisphosphate (R02021, EC 1.8.4.8). Catalysed by phosphoadenosine phosphosulfate reductase: MCMEM_0153, MCMEM_0678, MCMEM_1802.
* Sulfite <=> Hydrogen sulfide. Hydrogen sulfide + 3 NADP+ + 3 H2O <=> Sulfite + 3 NADPH + 3 H+ (R00858, EC 1.8.1.2). Catalysed by anaerobic sulfite reductase subunit C: MCMEM_0387, MCMEM_0677.
* Methanol <=> 2-(Methylthio)ethanesulfonate. Methanol + Coenzyme M <=> 2-(Methylthio)ethanesulfonate + H2O (R09098, EC 2.1.1.246, 2.1.1.90). Catalysed by methanol---5-hydroxybenzimidazolylcobamide Co-methyltransferase: MCMEM_0944, MCMEM_0947, MCMEM_0949; [methyl-Co(III) methanol/glycine betaine-specific corrinoid protein]:coenzyme M methyltransferase: MCMEM_0940, MCMEM_1137, MCMEM_2051; methanol corrinoid protein: MCMEM_0943, MCMEM_0946, MCMEM_0948.
* (Z)-But-2-ene-1,2,3-tricarboxylate <=> (2S,3R)-3-Hydroxybutane-1,2,3-tricarboxylate. (2S,3R)-3-Hydroxybutane-1,2,3-tricarboxylate <=> (Z)-But-2-ene-1,2,3-tricarboxylate + H2O (R04425, EC 4.2.1.99). Catalysed by aconitate hydratase 2 / 2-methylisocitrate dehydratase: MCMEM_1286.
* Acetaldehyde <=> Acetate. Acetaldehyde + NAD+ + H2O <=> Acetate + NADH + H+ (R00710, EC 1.2.1.3). Catalysed by aldehyde dehydrogenase (NAD+): MCMEM_1620.
* Acetate <=> Acetyl-CoA. ATP + Acetate + CoA <=> ADP + Acetyl-CoA + Orthophosphate (R00229, EC 6.2.1.13). Catalysed by acetate---CoA ligase (ADP-forming): MCMEM_1839.
* Glycolate <=> Glyoxylate. Glycolate + Oxygen <=> Glyoxylate + Hydrogen peroxide (R00475, EC 1.1.3.15). Catalysed by glycolate dehydrogenase FAD-linked subunit: MCMEM_0030, MCMEM_1455.
* Glycolate <=> Glyoxylate. Glycolate + Acceptor <=> Glyoxylate + Reduced acceptor (R00476, EC 1.1.99.14). Catalysed by glycolate dehydrogenase FAD-linked subunit: MCMEM_0030, MCMEM_1455.
* Pyruvate <=> Phosphoenolpyruvate. ATP + Pyruvate <=> ADP + Phosphoenolpyruvate (R00200, EC 2.7.1.40). Catalysed by pyruvate kinase: MCMEM_0899.
* Phosphoenolpyruvate <=> Enolpyruvoyl-2-diphospho-5'-guanosine. Phosphoenolpyruvate + GTP <=> Enolpyruvoyl-2-diphospho-5'-guanosine + Diphosphate (R12646, EC 2.7.7.105). Catalysed by 2-phospho-L-lactate/phosphoenolpyruvate guanylyltransferase: MCMEM_1752.
* Enolpyruvoyl-2-diphospho-5'-guanosine + 7,8-Didemethyl-8-hydroxy-5-deazariboflavin <=> Dehydro coenzyme F420-0. Enolpyruvoyl-2-diphospho-5'-guanosine + 7,8-Didemethyl-8-hydroxy-5-deazariboflavin <=> GMP + Dehydro coenzyme F420-0 (R12648, EC 2.7.8.28). Catalysed by LPPG:FO 2-phospho-L-lactate transferase: MCMEM_1896.
* Succinate semialdehyde <=> Succinate. Succinate semialdehyde + NAD+ + H2O <=> Succinate + NADH + H+ (R00713, EC 1.2.1.16, 1.2.1.24). Catalysed by succinate-semialdehyde dehydrogenase: MCMEM_0163.
* Succinate semialdehyde <=> Succinate. Succinate semialdehyde + NADP+ + H2O <=> Succinate + NADPH + H+ (R00714, EC 1.2.1.16). Catalysed by succinate-semialdehyde dehydrogenase: MCMEM_0163.
* L-Glutamate <=> L-Glutamine. 2 L-Glutamate + NADP+ <=> L-Glutamine + 2-Oxoglutarate + NADPH + H+ (R00114, EC 1.4.1.13). Catalysed by glutamate synthase (NADPH) small chain: MCMEM_1803.
* L-Glutamate <=> 2-Oxoglutarate. L-Glutamate + NAD+ + H2O <=> 2-Oxoglutarate + Ammonia + NADH + H+ (R00243, EC 1.4.1.2, 1.4.1.3). Catalysed by glutamate dehydrogenase: MCMEM_0737; glutamate dehydrogenase (NAD(P)+): MCMEM_0203, MCMEM_1235.
* L-Glutamate <=> L-Glutamyl-tRNA(Glu). tRNA(Glu) + L-Glutamate + ATP <=> L-Glutamyl-tRNA(Glu) + Diphosphate + AMP (R05578, EC 6.1.1.17). Catalysed by glutamyl-tRNA synthetase: MCMEM_0478.
* L-Glutamyl-tRNA(Glu) <=> (S)-4-Amino-5-oxopentanoate. L-Glutamyl-tRNA(Glu) + NADPH + H+ <=> (S)-4-Amino-5-oxopentanoate + tRNA(Glu) + NADP+ (R04109, EC 1.2.1.70). Catalysed by glutamyl-tRNA reductase: MCMEM_1681.
* (S)-4-Amino-5-oxopentanoate <=> 5-Aminolevulinate. 5-Aminolevulinate <=> (S)-4-Amino-5-oxopentanoate (R02272, EC 5.4.3.8). Catalysed by glutamate-1-semialdehyde 2,1-aminomutase: MCMEM_1679.
* 5-Aminolevulinate <=> Porphobilinogen. 2 5-Aminolevulinate <=> Porphobilinogen + 2 H2O (R00036, EC 4.2.1.24). Catalysed by porphobilinogen synthase: MCMEM_1680.
* Porphobilinogen <=> Hydroxymethylbilane. 4 Porphobilinogen + H2O <=> Hydroxymethylbilane + 4 Ammonia (R00084, EC 2.5.1.61). Catalysed by hydroxymethylbilane synthase: MCMEM_1678.
* Hydroxymethylbilane <=> Uroporphyrinogen III. Hydroxymethylbilane <=> Uroporphyrinogen III + H2O (R03165, EC 4.2.1.75). Catalysed by uroporphyrinogen-III synthase: MCMEM_1579.
* Uroporphyrinogen III <=> Precorrin 2. 2 S-Adenosyl-L-methionine + Uroporphyrinogen III <=> 2 S-Adenosyl-L-homocysteine + Precorrin 2 (R03194, EC 2.1.1.107). Catalysed by uroporphyrin-III C-methyltransferase: MCMEM_1580.
* 3-Phospho-D-glycerate <=> 3-Phosphonooxypyruvate. 3-Phospho-D-glycerate + NAD+ <=> 3-Phosphonooxypyruvate + NADH + H+ (R01513, EC 1.1.1.95). Catalysed by D-3-phosphoglycerate dehydrogenase / 2-oxoglutarate reductase: MCMEM_0531.
* D-Fructose 6-phosphate <=> D-Fructose 1,6-bisphosphate. ADP + D-Fructose 6-phosphate <=> AMP + D-Fructose 1,6-bisphosphate (R05805, EC 2.7.1.146). Catalysed by ADP-dependent phosphofructokinase/glucokinase: MCMEM_1827, MCMEM_1828.
* D-Ribose 5-phosphate <=> 5-Phospho-alpha-D-ribose 1-diphosphate. ATP + D-Ribose 5-phosphate <=> AMP + 5-Phospho-alpha-D-ribose 1-diphosphate (R01049, EC 2.7.6.1). Catalysed by ribose-phosphate pyrophosphokinase: MCMEM_0106.
* L-Lysine <=> (2R,3R)-3-Methylornithine (R10010, EC 5.4.99.58). Catalysed by methylornithine synthase: MCMEM_0284.
* (2R,3R)-3-Methylornithine + L-Lysine <=> (2R,3R)-3-Methylornithinyl-N6-lysine. L-Lysine + (2R,3R)-3-Methylornithine + ATP <=> (2R,3R)-3-Methylornithinyl-N6-lysine + Products of ATP breakdown (R10011, EC 6.3.2.59). Catalysed by 3-methylornithine--L-lysine ligase: MCMEM_0283.
* (2R,3R)-3-Methylornithinyl-N6-lysine <=> (2R,3R)-3-Methylglutamyl-5-semialdehyde-N6-lysine. (2R,3R)-3-Methylornithinyl-N6-lysine + NAD+ + H2O <=> (2R,3R)-3-Methylglutamyl-5-semialdehyde-N6-lysine + Ammonia + NADH + H+ (R10012, EC 1.4.1.-). Catalysed by 3-methylornithyl-N6-L-lysine dehydrogenase: MCMEM_0282.
* L-Serine <=> O-Acetyl-L-serine. L-Serine + Acetyl-CoA <=> O-Acetyl-L-serine + CoA (R00586, EC 2.3.1.30). Catalysed by serine O-acetyltransferase: MCMEM_2098.
* L-Serine <=> 5,10-Methylenetetrahydromethanopterin. L-Serine + 5,6,7,8-Tetrahydromethanopterin <=> 5,10-Methylenetetrahydromethanopterin + Glycine + H2O (R09099, EC 2.1.2.1). Catalysed by glycine hydroxymethyltransferase: MCMEM_0064.
* 2-Phospho-D-glycerate <=> 3-Phospho-D-glycerate (R01518, EC 5.4.2.12). Catalysed by 2,3-bisphosphoglycerate-independent phosphoglycerate mutase: MCMEM_0143; 2,3-bisphosphoglycerate-independent phosphoglycerate mutase: MCMEM_0211.
* alpha-D-Glucose 6-phosphate <=> beta-D-Fructose 6-phosphate (R02740, EC 5.3.1.9). Catalysed by glucose-6-phosphate isomerase, archaeal: MCMEM_2009.
* 4-Hydroxybenzoate <=> Phenol. 4-Hydroxybenzoate <=> Phenol + CO2 (R01238, EC 4.1.1.61). Catalysed by flavin prenyltransferase: MCMEM_1899.
* Formylmethanofuran <=> Formate. Formylmethanofuran + H2O <=> Formate + Methanofuran (R08060, EC 1.2.7.12). Catalysed by formylmethanofuran dehydrogenase subunit A: MCMEM_0846; formylmethanofuran dehydrogenase subunit B: MCMEM_0849, MCMEM_1321; formylmethanofuran dehydrogenase subunit C: MCMEM_0847; formylmethanofuran dehydrogenase subunit D: MCMEM_0848, MCMEM_1322; 4Fe-4S ferredoxin: MCMEM_0845, MCMEM_1366; 4Fe-4S ferredoxin: MCMEM_1320; formylmethanofuran dehydrogenase subunit E: MCMEM_0844, MCMEM_1632.
* Links Coenzyme M + 5-Methyl-H4SPT and 2-(Methylthio)ethanesulfonate + Tetrahydrosarcinapterin. 5-Methyl-H4SPT + Coenzyme M + 2 Sodium cation(side 1) <=> Tetrahydrosarcinapterin + 2-(Methylthio)ethanesulfonate + 2 Sodium cation(side 2) (R12291, EC 7.2.1.4). Catalysed by tetrahydromethanopterin S-methyltransferase subunit A: MCMEM_0396, MCMEM_1986; tetrahydromethanopterin S-methyltransferase subunit B: MCMEM_1985; tetrahydromethanopterin S-methyltransferase subunit C: MCMEM_1984; tetrahydromethanopterin S-methyltransferase subunit D: MCMEM_1983; tetrahydromethanopterin S-methyltransferase subunit E: MCMEM_1982; tetrahydromethanopterin S-methyltransferase subunit F: MCMEM_1987; tetrahydromethanopterin S-methyltransferase subunit G: MCMEM_1988; tetrahydromethanopterin S-methyltransferase subunit H: MCMEM_0397, MCMEM_1989.
* Formaldehyde <=> 5,10-Methylenetetrahydromethanopterin. 5,6,7,8-Tetrahydromethanopterin + Formaldehyde <=> 5,10-Methylenetetrahydromethanopterin + H2O (R08058, EC 4.2.1.147). Catalysed by 5,6,7,8-tetrahydromethanopterin hydro-lyase: MCMEM_1329; bifunctional enzyme Fae/Hps: MCMEM_0222.
* Methylamine <=> N-Methyl-L-glutamate. Methylamine + L-Glutamate <=> Ammonia + N-Methyl-L-glutamate (R01586, EC 2.1.1.21). Catalysed by methylamine---glutamate N-methyltransferase subunit C: MCMEM_0725.
* Coenzyme F420 <=> Reduced coenzyme F420. Coenzyme F420 + Hydrogen <=> Reduced coenzyme F420 (R03025, EC 1.12.98.1). Catalysed by coenzyme F420 hydrogenase subunit beta: MCMEM_0409, MCMEM_1996.
* Coenzyme F420 <=> Coenzyme F420-3. ATP + Coenzyme F420 + L-Glutamate <=> ADP + Coenzyme F420-3 + Orthophosphate (R09401, EC 6.3.2.32). Catalysed by gamma-F420-2:alpha-L-glutamate ligase: MCMEM_1893.
* L-Aspartate 4-semialdehyde <=> (2S,4S)-4-Hydroxy-2,3,4,5-tetrahydrodipicolinate. L-Aspartate 4-semialdehyde + Pyruvate <=> (2S,4S)-4-Hydroxy-2,3,4,5-tetrahydrodipicolinate + H2O (R10147, EC 4.3.3.7). Catalysed by 4-hydroxy-tetrahydrodipicolinate synthase: MCMEM_0650.
* Ammonia <=> L-Glutamine. ATP + L-Glutamate + Ammonia <=> ADP + Orthophosphate + L-Glutamine (R00253, EC 6.3.1.2). Catalysed by glutamine synthetase: MCMEM_0205, MCMEM_1992.
* Acrylic acid <=> Acrylamide. Acrylic acid + Ammonia <=> Acrylamide + H2O (R05551, EC 3.5.1.4). Catalysed by amidase: MCMEM_1022.
* Hydrogen sulfide <=> Sulfite. Sulfite + 3 NADH + 3 H+ <=> Hydrogen sulfide + 3 NAD+ + 3 H2O (R10146). Catalysed by anaerobic sulfite reductase subunit C: MCMEM_0387, MCMEM_0677.
* Methanethiol <=> Dimethyl sulfide. S-Adenosyl-L-methionine + Methanethiol <=> S-Adenosyl-L-homocysteine + Dimethyl sulfide (R11546, EC 2.1.1.334). Catalysed by methanethiol S-methyltransferase: MCMEM_1540.
* D-Glucose 1-phosphate <=> UDP-glucose. UTP + D-Glucose 1-phosphate <=> Diphosphate + UDP-glucose (R00289, EC 2.7.7.9). Catalysed by UTP--glucose-1-phosphate uridylyltransferase: MCMEM_2090.
* UDP-glucose <=> UDP-glucuronate. UDP-glucose + H2O + 2 NAD+ <=> UDP-glucuronate + 2 NADH + 2 H+ (R00286, EC 1.1.1.22). Catalysed by UDPglucose 6-dehydrogenase: MCMEM_0046.
* O-Phospho-L-serine <=> L-Serine. O-Phospho-L-serine + H2O <=> L-Serine + Orthophosphate (R00582, EC 3.1.3.3). Catalysed by phosphoserine phosphatase: MCMEM_1437.
* D-Fructose 1-phosphate <=> Glycerone phosphate. D-Fructose 1-phosphate <=> Glycerone phosphate + D-Glyceraldehyde (R02568, EC 4.1.2.13). Catalysed by fructose-bisphosphate aldolase, class II: MCMEM_0194; fructose-bisphosphate aldolase / 2-amino-3,7-dideoxy-D-threo-hept-6-ulosonate synthase: MCMEM_0229, MCMEM_1419.
* beta-D-Glucose <=> beta-D-Glucose 6-phosphate. beta-D-Glucose + ADP <=> beta-D-Glucose 6-phosphate + AMP (R09086, EC 2.7.1.147). Catalysed by ADP-dependent phosphofructokinase/glucokinase: MCMEM_1827, MCMEM_1828.
* alpha-D-Glucose <=> alpha-D-Glucose 6-phosphate. alpha-D-Glucose + ADP <=> alpha-D-Glucose 6-phosphate + AMP (R09085, EC 2.7.1.147). Catalysed by ADP-dependent phosphofructokinase/glucokinase: MCMEM_1827, MCMEM_1828.
* D-Glucose 1-phosphate <=> alpha-D-Glucose 6-phosphate (R00959, EC 5.4.2.2). Catalysed by phosphomannomutase / phosphoglucomutase: MCMEM_0312.
* Benzoyl phosphate <=> Benzoate. Benzoyl phosphate + H2O <=> Benzoate + Orthophosphate (R01421, EC 3.6.1.7). Catalysed by acylphosphatase: MCMEM_1799.
* O-Phospho-L-homoserine <=> L-Threonine. O-Phospho-L-homoserine + H2O <=> L-Threonine + Orthophosphate (R01466, EC 4.2.3.1). Catalysed by threonine synthase: MCMEM_0683, MCMEM_1149, MCMEM_1845.
* L-Homoserine <=> L-Aspartate 4-semialdehyde. L-Homoserine + NAD+ <=> L-Aspartate 4-semialdehyde + NADH + H+ (R01773, EC 1.1.1.3). Catalysed by homoserine dehydrogenase: MCMEM_1589.
* L-Homoserine <=> L-Aspartate 4-semialdehyde. L-Homoserine + NADP+ <=> L-Aspartate 4-semialdehyde + NADPH + H+ (R01775, EC 1.1.1.3). Catalysed by homoserine dehydrogenase: MCMEM_1589.
* L-Homoserine <=> O-Succinyl-L-homoserine. Succinyl-CoA + L-Homoserine <=> CoA + O-Succinyl-L-homoserine (R01777, EC 2.3.1.46). Catalysed by homoserine O-acetyltransferase/O-succinyltransferase: MCMEM_0930.
* meso-2,6-Diaminoheptanedioate <=> L-Lysine. meso-2,6-Diaminoheptanedioate <=> L-Lysine + CO2 (R00451, EC 4.1.1.20). Catalysed by diaminopimelate decarboxylase: MCMEM_1298.
* L-Fuculose 1-phosphate <=> (S)-Lactaldehyde + Glycerone phosphate. L-Fuculose 1-phosphate <=> Glycerone phosphate + (S)-Lactaldehyde (R02262, EC 4.1.2.17). Catalysed by L-fuculose-phosphate aldolase: MCMEM_0386.
* 2,3,4,5-Tetrahydrodipicolinate <=> (2S,4S)-4-Hydroxy-2,3,4,5-tetrahydrodipicolinate. 2,3,4,5-Tetrahydrodipicolinate + NAD+ + H2O <=> (2S,4S)-4-Hydroxy-2,3,4,5-tetrahydrodipicolinate + NADH + H+ (R04198, EC 1.17.1.8). Catalysed by 4-hydroxy-tetrahydrodipicolinate reductase: MCMEM_0649.
* 2,3,4,5-Tetrahydrodipicolinate <=> (2S,4S)-4-Hydroxy-2,3,4,5-tetrahydrodipicolinate. 2,3,4,5-Tetrahydrodipicolinate + NADP+ + H2O <=> (2S,4S)-4-Hydroxy-2,3,4,5-tetrahydrodipicolinate + NADPH + H+ (R04199, EC 1.17.1.8). Catalysed by 4-hydroxy-tetrahydrodipicolinate reductase: MCMEM_0649.
* N-Succinyl-LL-2,6-diaminoheptanedioate <=> N-Succinyl-2-L-amino-6-oxoheptanedioate. N-Succinyl-LL-2,6-diaminoheptanedioate + 2-Oxoglutarate <=> N-Succinyl-2-L-amino-6-oxoheptanedioate + L-Glutamate (R04475, EC 2.6.1.17). Catalysed by acetylornithine/N-succinyldiaminopimelate aminotransferase: MCMEM_0380.
* Chloroacetaldehyde <=> Chloroacetic acid. Chloroacetaldehyde + NAD+ + H2O <=> Chloroacetic acid + NADH + H+ (R05286, EC 1.2.1.3). Catalysed by aldehyde dehydrogenase (NAD+): MCMEM_1620.
* trans-3-Chloroallyl aldehyde <=> trans-3-Chloroacrylic acid. trans-3-Chloroallyl aldehyde + H2O <=> trans-3-Chloroacrylic acid + 2 H+ (R05237, EC 1.2.1.3). Catalysed by aldehyde dehydrogenase (NAD+): MCMEM_1620.
* cis-3-Chloroallyl aldehyde <=> cis-3-Chloroacrylic acid. cis-3-Chloroallyl aldehyde + H2O <=> cis-3-Chloroacrylic acid + 2 H+ (R05238, EC 1.2.1.3). Catalysed by aldehyde dehydrogenase (NAD+): MCMEM_1620.
* Phenylpropanoate <=> trans-Cinnamate. Phenylpropanoate + NAD+ <=> trans-Cinnamate + NADH + H+ (R02252, EC 1.3.1.31). Catalysed by 2-enoate reductase: MCMEM_1611.
* 2-Phenylacetamide <=> Phenylacetic acid. 2-Phenylacetamide + H2O <=> Phenylacetic acid + Ammonia (R02540, EC 3.5.1.4). Catalysed by amidase: MCMEM_1022.
* Benzamide <=> Benzoate. Benzamide + H2O <=> Benzoate + Ammonia (R05590, EC 3.5.1.4). Catalysed by amidase: MCMEM_1022.
* 2,4-Diamino-6-nitrotoluene <=> 2,4-Diamino-6-hydroxylaminotoluene (R08034, EC 1.2.7.1). Catalysed by pyruvate ferredoxin oxidoreductase alpha subunit: MCMEM_0347, MCMEM_1237; pyruvate ferredoxin oxidoreductase beta subunit: MCMEM_0348, MCMEM_1236; pyruvate ferredoxin oxidoreductase delta subunit: MCMEM_0346; pyruvate ferredoxin oxidoreductase gamma subunit: MCMEM_0345, MCMEM_1238.

## Other genes on the map
* MCMEM_0131: Methyl coenzyme M reductase system component A2 [K00400]
* MCMEM_2136: putative ABC transporter ATP-binding protein [K00400]
* MCMEM_0561: Methyl coenzyme M reductase operon protein C [K03421]
* MCMEM_0562: Methyl coenzyme M reductase operon protein D [K03422]

## Modules complete in this genome
* Methanogenesis, methanol => methane (M00356)
* Methanogenesis, acetate => methane (M00357)
* F420 biosynthesis, archaea (M00378)
* Acetyl-CoA pathway, CO2 => acetyl-CoA (M00422)
* Methanogenesis, methylamine/dimethylamine/trimethylamine => methane (M00563)
* 2-Oxocarboxylic acid chain extension, 2-oxoglutarate => 2-oxoadipate => 2-oxopimelate => 2-oxosuberate (M00608)
* Methanogenesis, CO2 => methane (M00567)
* Pentose phosphate pathway, archaea, fructose-6P => ribose-5P (M00580)
* CAM (Crassulacean acid metabolism), dark (M00168)
* Coenzyme F430 biosynthesis, sirohydrochlorin => coenzyme F430 (M00836)
